Organism: Saccharomyces cerevisiae S288C
Source: YMDB

Reactions of these enzymes among the pathway's metabolites:
1. PA(12:0/16:1(11Z)) + Hydrogen Ion + Cytidine triphosphate => Pyrophosphate + CDP-DG(12:0/16:1(11Z)); enzyme: Phosphatidate cytidylyltransferase (CDS1), Phosphatidate cytidylyltransferase, mitochondrial (TAM41)
2. CDP-DG(12:0/16:1(11Z)) + Glycerol 3-phosphate => PGP(16:0/16:0) + Hydrogen Ion + Cytidine monophosphate; enzyme: CDP-diacylglycerol--glycerol-3-phosphate 3-phosphatidyltransferase (PGS1)
3. PGP(16:0/16:0) + water => phosphate + PG(16:0/16:0); enzyme: Phosphatidylglycerophosphatase GEP4, mitochondrial (GEP4)
4. PG(16:0/16:0) + CDP-DG(16:1(11Z)/18:1(11Z)) => Cytidine monophosphate + Hydrogen Ion + CL(12:0/16:1(11Z)/16:1(11Z)/18:1(11Z)); enzyme: Cardiolipin synthase (CRD1)
5. CL(12:0/16:1(11Z)/16:1(11Z)/18:1(11Z)) => 1-MLCL(0:0/16:0/16:0/16:0); enzyme: Cld1p (N1P9W4)
6. 2-MLCL(16:0/16:0/16:0/0:0) => CL(12:0/16:1(11Z)/16:1(11Z)/18:1(11Z)); enzyme: Taz1p (N1NWI7)

Proteins:
Probable 1-acyl-sn-glycerol-3-phosphate acyltransferase (SLC1, YDL052C, P33333); Glycerol-3-phosphate O-acyltransferase 1 (GPT1, YBL011W, P32784); Glycerol-3-phosphate O-acyltransferase 2 (GPT2, YKR067W, P36148); Lysophospholipid acyltransferase (ALE1, YOR175C, Q08548); CDP-diacylglycerol--glycerol-3-phosphate 3-phosphatidyltransferase (PGS1, YCL004W, P25578); Phosphatidate cytidylyltransferase (CDS1, YBR029C, P38221); Cardiolipin synthase (CRD1, YDL142C, Q07560); Lipase 5 (TGL5, YOR081C, Q12043); Lipase 4 (TGL4, YKR089C, P36165); Phosphatidylglycerophosphatase GEP4, mitochondrial (GEP4, YHR100C, P38812); Taz1p (N1NWI7); Cld1p (N1P9W4); Mitochondrial distribution and morphology protein 35 (MDM35, YKL053C-A, O60200); Mitochondrial distribution and morphology protein 10 (MDM10, YAL010C, P18409); Maintenance of mitochondrial morphology protein 1 (MMM1, YLL006W, P41800); Mitochondrial distribution and morphology protein 34 (MDM34, YGL219C, P53083); Phosphatidate cytidylyltransferase, mitochondrial (TAM41, YGR046W, P53230); Protein UPS1, mitochondrial (UPS1, YLR193C, Q05776); Lysophosphatidic acid:oleoyl-CoA acyltransferase 1 (LOA1, YPR139C, Q06508); Mitochondrial distribution and morphology protein 12 (MDM12, YOL009C, Q92328)

Metabolites:
Coenzyme A; Glycerol 3-phosphate; Pyrophosphate; LPA(16:0/0:0); Cytidine triphosphate; Palmityl-CoA; Dihydroxyacetone phosphate; Cytidine monophosphate; NADPH; NADP; hexadec-2-enoyl-CoA; palmitoyl-CoA; hydron; water; phosphate; PA(16:0/16:1(9Z)); CL(12:0/16:1(11Z)/16:1(11Z)/18:1(11Z)); 1-MLCL(0:0/16:0/16:0/16:0); 2-MLCL(16:0/16:0/16:0/0:0); CDP-DG(12:0/16:1(11Z)); CDP-DG(16:1(11Z)/18:1(11Z)); PA(12:0/16:1(11Z)); PGP(16:0/16:0); PG(16:0/16:0); Glycerone phosphate

Pathway: Cardiolipin Biosynthesis CL(12:0/16:1(11Z)/16:1(11Z)/18:1(11Z)) (PW007291)